Fructose and mannose metabolism in an organism or community that the file does not name
Subsystem of SRR9275485.asm1 (Gibbons-Lab/2021_microbiome_course_data), a genome-scale metabolic model of an organism or community that the file does not name. It holds 7 reactions and 8 genes.
The model file names no subsystems; reactions are grouped by the subsystem or pathway that their identifiers have in BiGG, VMH, KEGG or MetaCyc, so a group may be only a fragment of its pathway.

- ATP + D-Galactose => ADP + D-Galactose 6-phosphate + H+ in the cytosol. A6PAG, no gene assigned.
- CTP + D-Fructose 6-phosphate => CDP + D-Fructose 1,6-bisphosphate + H+ in the cytosol. CD6P, encoded by k141_72_84.
- D-Fructose 1-phosphate <=> Dihydroxyacetone phosphate + D-Glyceraldehyde in the cytosol. D Fructose 1 phosphate D glyceraldehyde 3 phosphate lyase (EC 4.1.2.13), encoded by k141_109_55.
- D-Fructose 6-phosphate + ITP => D-Fructose 1,6-bisphosphate + H+ + IDP in the cytosol. ID6P, encoded by k141_72_84.
- GTP + H+ + D-Mannose 1-phosphate => GDP-D-mannose + Diphosphate in the cytosol. Mannose 1 phosphate guanylyltransferase (EC 2.7.7.13), encoded by k141_100_112 or k141_39_35 or k141_9_83.
- NAD+ + D-Sorbitol => D-Fructose + H+ + NADH in the cytosol. D sorbitol dehydrogenase  D fructose producing (EC 1.1.1.14, 1.1.1.15), encoded by k141_165_12 or k141_85_62 or k141_8_67.
- D-Fructose 6-phosphate + UTP => D-Fructose 1,6-bisphosphate + H+ + UDP in the cytosol. UTP:D-fructose-6-phosphate 1-phosphotransferase EC:2.7.1.11, encoded by k141_72_84.